One subsystem of Path2Models BMID000000141007, a genome-scale metabolic model of Bradyrhizobium sp. (strain ORS278): 19 reactions and 19 genes.
The model assigns no subsystems; reactions are grouped by the KEGG pathway of their KEGG reaction, so a group may be only a fragment of its pathway. Arrows are two-way because the pipeline did not curate directions.

1. Maleate cis-trans-isomerase, EC 5.2.1.1
   fumarate(2-) <-> maleate(2-)  (intracellular)
   Genes: BRADO1491

2. 6-oxo-1,4,5,6-tetrahydronicotinate amidohydrolase, EC 3.5.2.18
   2 H2O + 1,4,5,6-tetrahydro-6-oxonicotinate <-> NH4(+) + 2-formylglutarate(2-)  (intracellular)
   Genes: BRADO2124

3. Nicotinamide amidohydrolase, EC 3.5.1.19
   H2O + nicotinamide <-> NH4(+) + nicotinate  (intracellular)
   Genes: BRADO2106

4. Nicotinate D-ribonucleotide:diphosphate phosphoribosyltransferase, EC 2.4.2.11
   H(+) + nicotinate + 5-phosphoribosyl diphosphate <-> diphosphate(3-) + nicotinate beta-D-ribonucleotide  (intracellular)
   Genes: BRADO0323

5. Deamino-NAD+ nucleotidohydrolase, EC 3.6.1.22, 3.6.1.9
   H2O + deamido-NAD(2-) <-> 2 H(+) + AMP + nicotinate beta-D-ribonucleotide  (intracellular)
   Genes: BRADO0761

6. Nicotinate-nucleotide:pyrophosphate phosphoribosyltransferase (carboxylating), EC 2.4.2.19
   2 H(+) + 5-phosphoribosyl diphosphate + quinolinate(2-) <-> diphosphate(3-) + CO(2) + nicotinate beta-D-ribonucleotide  (intracellular)
   Genes: BRADO4529

7. Nicotinate D-ribonucleotide phosphohydrolase, EC 3.1.3.5
   nicotinate beta-D-ribonucleotide + H2O <-> beta-D-ribosylnicotinate + phosphate  (intracellular)
   Genes: BRADO2166 or BRADO4042 or BRADO6851

8. ATP:nicotinamide-nucleotide adenylyltransferase, EC 2.7.7.1, 2.7.7.18
   H(+) + nicotinate beta-D-ribonucleotide + ATP <-> diphosphate(3-) + deamido-NAD(2-)  (intracellular)
   Genes: BRADO0429

9. Deamido-NAD+:L-glutamine amido-ligase (AMP-forming), EC 6.3.1.5, 6.3.5.1
   H2O + ATP + deamido-NAD(2-) + L-glutamine zwitterion <-> H(+) + diphosphate(3-) + AMP + NAD(+) + L-glutamate  (intracellular)
   Genes: BRADO4702 or BRADO6555

10. NAD+ phosphohydrolase, EC 3.6.1.22, 3.6.1.9, 6.5.1.2
   H2O + NAD(+) <-> 2 H(+) + AMP + beta-nicotinamide D-ribonucleotide  (intracellular)
   Genes: BRADO0761

11. ATP:nicotinamide-nucleotide adenylyltransferase, EC 2.7.7.1, 2.7.7.18
   H(+) + ATP + beta-nicotinamide D-ribonucleotide <-> diphosphate(3-) + NAD(+)  (intracellular)
   Genes: BRADO0429

12. ATP:NAD+ 2'-phosphotransferase, EC 2.7.1.23
   H(+) + NADP(+) + ADP <-> ATP + NAD(+)  (intracellular)
   Genes: BRADO2990 or BRADO1196 or BRADO1197 or BRADO1198

13. NADPH:NAD+ oxidoreductase, EC 1.6.1.1, 1.6.1.2
   NADPH + NAD(+) <-> NADH(2-) + NADP(+)  (intracellular)
   Genes: BRADO1196 or BRADO1197 or BRADO1198 or BRADO2990

14. L-aspartate:NAD+ oxidoreductase (deaminating), EC 1.4.1.21
   H(+) + H(+) + NADH(2-) + Iminoaspartate <-> L-aspartate(1-) + NAD(+)  (intracellular)
   Genes: BRADO2036 or BRADO4530

15. L-aspartate:oxygen oxidoreductase, EC 1.4.3.16
   H(+) + hydrogen peroxide + Iminoaspartate <-> dioxygen + L-aspartate(1-)  (intracellular)
   Genes: BRADO2036 or BRADO4530

16. L-aspartate:NADP+ oxidoreductase (deaminating), EC 1.4.1.21
   H(+) + H(+) + Iminoaspartate + NADPH <-> L-aspartate(1-) + NADP(+)  (intracellular)
   Genes: BRADO2036 or BRADO4530

17. deamido-NAD+:ammonia ligase (AMP-forming), EC 6.3.1.5, 6.3.5.1
   H(+) + diphosphate(3-) + AMP + NAD(+) <-> NH4(+) + ATP + deamido-NAD(2-)  (intracellular)
   Genes: BRADO4702 or BRADO6555

18. Nicotinamide ribonucleotide phosphohydrolase, EC 3.1.3.5
   H2O + beta-nicotinamide D-ribonucleotide <-> beta-nicotinamide D-riboside + phosphate  (intracellular)
   Genes: BRADO2166 or BRADO4042 or BRADO6851

19. glycerone phosphate:iminosuccinate alkyltransferase (cyclizing), EC 2.5.1.72
   Iminoaspartate + glycerone phosphate <-> 2 H2O + quinolinate(2-) + phosphate  (intracellular)
   Genes: BRADO4531

Genes: BRADO1491, BRADO2124, BRADO0761, BRADO2036, BRADO4530, BRADO4531, BRADO4529, BRADO2166, BRADO4042, BRADO6851, BRADO0429, BRADO4702, BRADO6555, BRADO0323, BRADO2106, BRADO2990, BRADO1196, BRADO1197, BRADO1198

Subsystem: Nicotinate and nicotinamide metabolism